sample_data (opencobra/cobratoolbox): Transport
Organism: an organism or community that the file does not name
72 reactions and 53 genes.

1. Transport of 5-oxoprolinate (5OXPROt)
   5-Oxoproline [extracellular space] ⇌ 5-Oxoproline [cytosol]

2. adenine reversible transport, cytosol (ADEt)
   Adenine [extracellular space] ⇌ Adenine [cytosol]
   Genes: Slc29a2.1-e

3. adenosine facilated transport in cytosol (ADNt)
   Adenosine [extracellular space] ⇌ Adenosine [cytosol]
   Genes: Slc29a1.1-e

4. AKGtr
   2-Oxoglutarate [extracellular space] ⇌ 2-Oxoglutarate [cytosol]
   Genes: Slc13a3.1-e or Slc13a3.2-e

5. Alanine-Sodium symporter (ALAt4)
   L-Alanine [extracellular space] + Sodium [extracellular space] ⇌ L-Alanine [cytosol] + Sodium [cytosol]
   Genes: Slc7a3.1 or Slc38a4.1 or Slc38a1.1 or Slc7a1.1 or Slc6a14.1 or Slc38a2.1 or Slc7a2.1

6. G-glutamyltransferase (e) (GTMLTe)
   L-Alanine [cytosol] + Reduced glutathione [cytosol] → Cys Gly C5H10N2O3S [extracellular space] + 5-L-Glutamyl-L-alanine [extracellular space]
   Genes: Ggt1.1-e or Ggt1.2-e or Ggt1.3-e or Ggt2.1-e

7. ARAB-Lt
   arab-L [extracellular space] ⇌ arab-L [cytosol]

8. L-arginine transport via diffusion (ARGt5r)
   L-Arginine [extracellular space] ⇌ L-Arginine [cytosol]

9. L-asparagine transport in via sodium symport (ASNt4)
   asn-L [extracellular space] + Sodium [extracellular space] ⇌ asn-L [cytosol] + Sodium [cytosol]
   Genes: Slc38a4.1 or Slc38a2.1 or Slc38a1.1 or Slc6a14.1

10. cAMP transport (ATP-dependent) (CAMPt)
   ATP [cytosol] + cAMP [cytosol] + H2O [cytosol] → ADP [cytosol] + cAMP [extracellular space] + H+ [cytosol] + Phosphate [cytosol]
   Genes: Abcc4.1-e

11. cGMP transport (ATP-dependent) (CGMPt)
   3',5'-Cyclic GMP [cytosol] + ATP [cytosol] + H2O [cytosol] → 3',5'-Cyclic GMP [extracellular space] + ADP [cytosol] + H+ [cytosol] + Phosphate [cytosol]
   Genes: Abcc4.1-e

12. CITt4
   Citrate [extracellular space] ⇌ Citrate [cytosol]

13. CO2 transporter via diffusion (CO2t)
   CO2 [extracellular space] ⇌ CO2 [cytosol]

14. L-cysteine reversible transport via sodium symport (CYSt4)
   L-Cysteine [extracellular space] + Sodium [extracellular space] ⇌ L-Cysteine [cytosol] + Sodium [cytosol]
   Genes: Slc6a14.1

15. Cytidine facilated transport in cytosol (CYTDt)
   Cytidine [extracellular space] ⇌ Cytidine [cytosol]
   Genes: Slc29a1.1-e or Slc29a2.1-e

16. dehydroascorbate transport (uniport) (DHAAt1r)
   Dehydroascorbate [extracellular space] ⇌ Dehydroascorbate [cytosol]
   Genes: Glut1

17. D-fructose transport in via uniport (FRUt1r)
   D-Fructose [extracellular space] ⇌ D-Fructose [cytosol]
   Genes: Slc2a8.1-e or Slc2a7.1-e or Slc2a11.1-e or Slc2a2.1-e or Slc2a5.1-e

18. Fumarate transport via diffusion (reversible) (FUMtr)
   Fumarate [extracellular space] ⇌ Fumarate [cytosol]

19. Galactose transport (uniport) (GALt1r)
   D-Galactose [extracellular space] ⇌ D-Galactose [cytosol]
   Genes: Slc2a1.1-e or Slc2a3.1-e

20. Glucosamine transport (uniport) (GAMt1r)
   D-Glucosamine [extracellular space] ⇌ D-Glucosamine [cytosol]
   Genes: Slc2a4.1-e or Slc2a1.1-e

21. glucose transport (uniport) (GLCt1r)
   D-Glucose [extracellular space] ⇌ D-Glucose [cytosol]
   Genes: Slc2a3.1-e or Slc2a1.1-e or Slc2a4.1-e

22. L-glutamine reversible transport via sodium symport (GLNt4)
   L-Glutamine [extracellular space] + Sodium [extracellular space] ⇌ L-Glutamine [cytosol] + Sodium [cytosol]
   Genes: Slc38a4.1 or Slc38a1.1 or Slc6a14.1 or Slc38a2.1

23. Guanosine facilated transport in cytosol (GSNt)
   Guanosine [extracellular space] ⇌ Guanosine [cytosol]
   Genes: Slc29a1.1-e

24. oxidized glutathione irreversible active transport (rbc) (GTHOXti2)
   ATP [cytosol] + Oxidized glutathione [cytosol] + H2O [cytosol] → ADP [cytosol] + Oxidized glutathione [extracellular space] + H+ [cytosol] + Phosphate [cytosol]

25. hydrogen peroxide transport via diffusion (H2O2t)
   Hydrogen peroxide [extracellular space] ⇌ Hydrogen peroxide [cytosol]

26. H2O transport via diffusion (H2Ot)
   H2O [extracellular space] ⇌ H2O [cytosol]
   Genes: Slc5a1.1-e

27. Homocysteine transport (extracellular) (HCYSte)
   L-Homocysteine [extracellular space] ⇌ L-Homocysteine [cytosol]

28. L-histidine transport in via sodium symport (HISt4)
   his-L [extracellular space] + Sodium [extracellular space] ⇌ his-L [cytosol] + Sodium [cytosol]
   Genes: Slc38a2.1 or Slc6a14.1

29. Hypoxanthine transport (HYXNt)
   Hypoxanthine [extracellular space] ⇌ Hypoxanthine [cytosol]
   Genes: Slc29a2.1-e

30. proton diffusion (Ht)
   H+ [cytosol] ⇌ H+ [extracellular space]

31. L-isoleucine transport via diffusion (extracellular to cytosol) (ILEtec)
   ile-L [extracellular space] ⇌ ile-L [cytosol]
   Genes: Slc43a1.1 or Slc43a2.1

32. Inosine transport (diffusion) (INSt)
   Inosine [extracellular space] ⇌ Inosine [cytosol]
   Genes: Slc29a1.1-e

33. L-lactate reversible transport via proton symport (L-LACt2r)
   H+ [extracellular space] + L-Lactate [extracellular space] ⇌ H+ [cytosol] + L-Lactate [cytosol]
   Genes: Slc16a1.1

34. L-leucine transport via diffusion (LEUtec)
   leu-L [extracellular space] ⇌ leu-L [cytosol]
   Genes: Slc43a1.1 or Slc43a2.1

35. LYStiDF (LYSt5r)
   lys-L [extracellular space] ⇌ lys-L [cytosol]
   Genes: Slc6a14.1 or Slc22a5.1

36. Malate exchange, diffusion (MALt)
   L-Malate [extracellular space] ⇌ L-Malate [cytosol]

37. mannose transport (uniport) (MANt1r)
   D-Mannose [extracellular space] ⇌ D-Mannose [cytosol]
   Genes: Slc2a1.1-e or Slc2a3.1-e

38. L-methionine transport via diffusion (extracellular to cytosol) (METtec)
   L-Methionine [extracellular space] ⇌ L-Methionine [cytosol]
   Genes: Slc43a1.1 or Slc43a2.1

39. MNLtec
   D-Mannitol [extracellular space] ⇌ D-Mannitol [cytosol]

40. Nicotinic acid transport (NACt)
   nac [extracellular space] ⇌ nac [cytosol]

41. sodium transport (uniport) (NAt)
   Sodium [extracellular space] → Sodium [cytosol]
   Genes: Slc5a3.1-e or Slc5a1.1-e or Slc5a5.1-e

42. NAt3 (NAt3_1)
   H+ [extracellular space] + Sodium [cytosol] ⇌ H+ [cytosol] + Sodium [extracellular space]
   Genes: Slc9a3.1-e or Slc9a4.1-e or Slc9a5.1-e or Slc9a2.1-e or Slc9a1.1-e

43. NH3t
   Ammonia [extracellular space] ⇌ Ammonia [cytosol]

44. o2 transport (diffusion) (O2t)
   O2 [extracellular space] ⇌ O2 [cytosol]

45. OROTt
   Orotate C5H3N2O4 [extracellular space] ⇌ Orotate C5H3N2O4 [cytosol]

46. L-phenylalanine transport via diffusion (extracellular to cytosol) (PHEtec)
   L-Phenylalanine [extracellular space] ⇌ L-Phenylalanine [cytosol]
   Genes: Slc43a2.1

47. Inorganic phosphate exchange, diffusion (PIt)
   Phosphate [cytosol] ⇌ Phosphate [extracellular space]

48. puterscine transport (faciliated) (PTRCt)
   Putrescine [extracellular space] ⇌ Putrescine [cytosol]

49. pyruvate reversible transport via proton symport (PYRt2r)
   H+ [extracellular space] + Pyruvate [extracellular space] ⇌ H+ [cytosol] + Pyruvate [cytosol]
   Genes: Slc16a1.1

50. D-ribose transport via diffusion (RIBt)
   rib-D [extracellular space] ⇌ rib-D [cytosol]

51. L-serine via sodium symport (SERt4)
   Sodium [extracellular space] + ser-L [extracellular space] ⇌ Sodium [cytosol] + ser-L [cytosol]
   Genes: Slc38a4.1 or Slc38a2.1 or Slc38a1.1 or Slc6a14.1

52. SPMDt
   Sodium [extracellular space] + Spermidine [extracellular space] ⇌ Sodium [cytosol] + Spermidine [cytosol]

53. spermine transport via proton antiport (SPRMt2r)
   H+ [cytosol] + Spermine [extracellular space] ⇌ H+ [extracellular space] + Spermine [cytosol]

54. L-threonine  via sodium symport (THRt4)
   Sodium [extracellular space] + thr-L [extracellular space] ⇌ Sodium [cytosol] + thr-L [cytosol]
   Genes: Slc38a2.1 or Slc38a1.1 or Slc6a14.1

55. L-tryptophan transport (TRPt)
   trp-L [extracellular space] ⇌ trp-L [cytosol]
   Genes: Slc16a10.1-e

56. L-tyrosine transport (TYRt)
   tyr-L [extracellular space] ⇌ tyr-L [cytosol]
   Genes: Slc16a10.1-e

57. Urate export from cytosol (URATEt)
   Urate C5H4N4O3 [extracellular space] ⇌ Urate C5H4N4O3 [cytosol]

58. Urea transport via facilitate diffusion (UREAt)
   Urea [extracellular space] ⇌ Urea [cytosol]
   Genes: Slc14a1.1-e

59. uridine facilated transport in cytosol (URIt)
   Uridine [extracellular space] ⇌ Uridine [cytosol]
   Genes: Slc29a1.1-e

60. L-valine transport via diffusion (extracellular to cytosol) (VALtec)
   val-L [extracellular space] ⇌ val-L [cytosol]
   Genes: Slc43a1.1 or Slc43a2.1

61. Xanthine reversible transport (XANt)
   Xanthine [extracellular space] ⇌ Xanthine [cytosol]

62. Xylitol transport via passive diffusion (XYLTt)
   Xylitol C5H12O5 [extracellular space] ⇌ Xylitol C5H12O5 [cytosol]

63. XYLUt
   xylu-D [extracellular space] ⇌ xylu-D [cytosol]

64. calcium (Ca+2) transport via diffusion (extracellular to periplasm) (CA2t), EC 3.6.3.8
   Calcium [extracellular space] ⇌ Calcium [cytosol]

65. Ca ATPase (CAATPS)
   ATP [cytosol] + 2 Calcium [cytosol] + H2O [cytosol] → ADP [cytosol] + 2 Calcium [extracellular space] + H+ [extracellular space] + Phosphate [cytosol]
   Genes: Atp2b1.1 or Atp2b4.1

66. glycine reversible transport via sodium and chloride symport (2:1:1) (GLYt7(211)r)
   Chloride [extracellular space] + Glycine [extracellular space] + 2 Sodium [extracellular space] ⇌ Chloride [cytosol] + Glycine [cytosol] + 2 Sodium [cytosol]
   Genes: Slc6a9.1 or Slc6a9.2

67. bicarbonate transport (Cl-/HCO3- exchange) (HCO3_CLt)
   Chloride [cytosol] + Bicarbonate [extracellular space] ⇌ Chloride [extracellular space] + Bicarbonate [cytosol]
   Genes: Slc4a1.1-e

68. K+-Cl- cotransporter (NH4+) (KCC2t)
   Chloride [extracellular space] + Ammonium [extracellular space] → Chloride [cytosol] + Ammonium [cytosol]
   Genes: Slc12a6.1 or Slc12a7.1

69. K+-Cl- cotransport (KCCt)
   Chloride [extracellular space] + potassium [extracellular space] ⇌ Chloride [cytosol] + potassium [cytosol]
   Genes: Slc12a7.1-e

70. Na+-K+-Cl- cotransport (NKCCt)
   2 Chloride [extracellular space] + potassium [extracellular space] + Sodium [extracellular space] ⇌ 2 Chloride [cytosol] + potassium [cytosol] + Sodium [cytosol]
   Genes: Slc12a1.1 or Slc12a2.1

71. Kt (Kt1r)
   potassium [cytosol] → potassium [extracellular space]

72. Na+/K+ exchanging ATPase (NaKt), EC 3.6.3.9
   ATP [cytosol] + H2O [cytosol] + 2 potassium [extracellular space] + 3 Sodium [cytosol] → ADP [cytosol] + H+ [cytosol] + 2 potassium [cytosol] + 3 Sodium [extracellular space] + Phosphate [cytosol]
   Genes: Atp1a1b1 |Atp1a1b2 |Atp1a1b3 |Atp1a1b4